Chondroitin sulfate degradation in Homo sapiens
Subsystem of Generic genome-scale metabolic model of Homo sapiens (QuantitativeBiology/ai-hackathon-humangem), a genome-scale metabolic model of Homo sapiens. It holds 44 reactions and 16 genes.

1. chondroitin sulfate A (GalNAc4S-GlcA) proteoglycan hydrolysis
   chondroitin sulfate A (GalNAc4S-GlcA) proteoglycan + H2O -> [protein]-L-serine + chondroitin sulfate A (GalNAc4S-GlcA), free chain  (lysosome)
   MetaNetX MNXR96921

2. arylsulfatase B (chondroitin sulfate A (GalNAc4S-GlcA), free chain), EC 3.1.6.12
   chondroitin sulfate A (GalNAc4S-GlcA), free chain + H2O -> chondroitin sulfate A (GalNAc4S-GlcA), degradation product 1 + H+ + sulfate  (lysosome)
   Genes: ARSB
   MetaNetX MNXR104179

3. beta-N-acetylhexosaminidase (chondroitin sulfate A), EC 3.2.1.52
   chondroitin sulfate A (GalNAc4S-GlcA), degradation product 1 + H2O -> chondroitin sulfate A (GalNAc4S-GlcA), degradation product 2 + N-acetylgalactosamine  (lysosome)
   Genes: HEXB or HEXD or HEXA
   MetaNetX MNXR101819

4. beta-glucuronidase (chondroitin sulfate A), EC 3.2.1.31
   chondroitin sulfate A (GalNAc4S-GlcA), degradation product 2 + H2O -> chondroitin sulfate A (GalNAc4S-GlcA), degradation product 3 + glucuronate  (lysosome)
   Genes: KL or GUSB
   MetaNetX MNXR100158

5. arylsulfatase B (chondroitin sulfate A (GalNAc4S-GlcA), degradation product 3), EC 3.1.6.12
   chondroitin sulfate A (GalNAc4S-GlcA), degradation product 3 + H2O -> chondroitin sulfate A (GalNAc4S-GlcA), degradation product 4 + H+ + sulfate  (lysosome)
   Genes: ARSB
   MetaNetX MNXR104180

6. hyaluronoglucosaminidase (chondroitin sulfate A), EC 3.2.1.35, 3.2.1.52
   chondroitin sulfate A (GalNAc4S-GlcA), degradation product 4 + H2O -> chondroitin sulfate A (GalNAc4S-GlcA), degradation product 5 + N-acetylgalactosamine  (lysosome)
   Genes: HEXB or HYAL2 or HYAL4 or SPAM1 or HYAL1 or HEXD or HYAL3 or HEXA
   MetaNetX MNXR101828

7. chondroitin sulfate A (GalNAc4S-GlcA), degradation product 5 hydrolysis
   chondroitin sulfate A (GalNAc4S-GlcA), degradation product 5 + 4 H2O -> D-xylose + 2 galactose + glucuronate + H+ + sulfate  (lysosome)
   MetaNetX MNXR101072

8. hyaluronoglucosaminidase (chondroitin sulfate A (GalNAc4S-GlcA), free chain), EC 3.2.1.35, 3.2.1.52
   chondroitin sulfate A (GalNAc4S-GlcA), free chain + 2 H2O -> chondroitin sulfate A (GalNAc4S-GlcA), degradation product 2 + H+ + N-acetylgalactosamine + sulfate  (lysosome)
   Genes: HEXB or HYAL2 or HYAL4 or HYAL1 or HEXD or HYAL3 or HEXA
   MetaNetX MNXR101846

9. chondroitin sulfate B - dermatan... hydrolysis
   chondroitin sulfate B - dermatan sulfate (IdoA2S-GalNAc4S) proteoglycan + H2O -> [protein]-L-serine + chondroitin sulfate B - dermatan sulfate (IdoA2S-GalNAc4S), free chain  (lysosome)
   MetaNetX MNXR96922

10. arylsulfatase B, EC 3.1.6.12
   chondroitin sulfate B - dermatan sulfate (IdoA2S-GalNAc4S), free chain + H2O -> chondroitin sulfate B - dermatan sulfate (IdoA2S-GalNAc4S), degradation product 1 + H+ + sulfate  (lysosome)
   Genes: ARSB
   MetaNetX MNXR104181

11. beta-N-acetylhexosaminidase, EC 3.2.1.52
   chondroitin sulfate B - dermatan sulfate (IdoA2S-GalNAc4S), degradation product 1 + H2O -> chondroitin sulfate B - dermatan sulfate (IdoA2S-GalNAc4S), degradation product 2 + N-acetylgalactosamine  (lysosome)
   Genes: HEXB or HEXD or HEXA
   MetaNetX MNXR101829

12. iduronate 2-sulfatase, EC 3.1.6.13
   chondroitin sulfate B - dermatan sulfate (IdoA2S-GalNAc4S), degradation product 2 + H2O -> chondroitin sulfate B - dermatan sulfate (IdoA2S-GalNAc4S), degradation product 3 + H+ + sulfate  (lysosome)
   Genes: IDS
   MetaNetX MNXR104161

13. alpha-L-iduronidase, EC 3.2.1.76
   chondroitin sulfate B - dermatan sulfate (IdoA2S-GalNAc4S), degradation product 3 + H2O -> chondroitin sulfate A (GalNAc4S-GlcA), degradation product 3 + L-iduronic acid  (lysosome)
   Genes: IDUA
   MetaNetX MNXR100800

14. hyaluronoglucosaminidase, EC 3.2.1.35, 3.2.1.52
   chondroitin sulfate B - dermatan sulfate (IdoA2S-GalNAc4S), free chain + 2 H2O -> chondroitin sulfate B - dermatan sulfate (IdoA2S-GalNAc4S), degradation product 2 + H+ + N-acetylgalactosamine + sulfate  (lysosome)
   Genes: HEXB or HYAL2 or HYAL4 or SPAM1 or HYAL1 or HEXD or HYAL3 or HEXA
   MetaNetX MNXR101850

15. chondroitin sulfate C (GalNAc6S-GlcA) proteoglycan hydrolysis
   chondroitin sulfate C (GalNAc6S-GlcA) proteoglycan + H2O -> [protein]-L-serine + chondroitin sulfate C (GalNAc6S-GlcA), free chain  (lysosome)
   MetaNetX MNXR96923

16. N-acetylgalactosamine-6-sulfatase (chondroitin sulfate C), EC 3.1.6.4, 3.2.1.18, 3.2.1.23, 3.4.16.5
   chondroitin sulfate C (GalNAc6S-GlcA), free chain + H2O -> chondroitin sulfate C (GalNAc6S-GlcA), degradation product 1 + H+ + sulfate  (lysosome)
   Genes: CTSA and GALNS and GLB1
   MetaNetX MNXR104229

17. beta-N-acetylhexosaminidase (chondroitin sulfate C), EC 3.2.1.52
   chondroitin sulfate C (GalNAc6S-GlcA), degradation product 1 + H2O -> chondroitin sulfate C (GalNAc6S-GlcA), degradation product 2 + N-acetylgalactosamine  (lysosome)
   Genes: HEXB or HEXD or HEXA
   MetaNetX MNXR101830

18. beta-glucuronidase (chondroitin sulfate C), EC 3.2.1.31
   chondroitin sulfate C (GalNAc6S-GlcA), degradation product 2 + H2O -> chondroitin sulfate C (GalNAc6S-GlcA), degradation product 3 + glucuronate  (lysosome)
   Genes: KL or GUSB
   MetaNetX MNXR100159

19. N-acetylgalactosamine-6-sulfatase (chondroitin sulfate C...), EC 3.1.6.4, 3.2.1.18, 3.2.1.23, 3.4.16.5
   chondroitin sulfate C (GalNAc6S-GlcA), degradation product 3 + H2O -> chondroitin sulfate C (GalNAc6S-GlcA), degradation product 4 + H+ + sulfate  (lysosome)
   Genes: CTSA and GALNS and GLB1
   MetaNetX MNXR104230

20. beta-N-acetylhexosaminidase (chondroitin sulfate C), EC 3.2.1.52
   chondroitin sulfate C (GalNAc6S-GlcA), degradation product 4 + H2O -> chondroitin sulfate C (GalNAc6S-GlcA), degradation product 5 + N-acetylgalactosamine  (lysosome)
   Genes: HEXB or HEXD or HEXA
   MetaNetX MNXR101831

21. chondroitin sulfate C (GalNAc6S-GlcA), degradation product 5 hydrolysis
   chondroitin sulfate C (GalNAc6S-GlcA), degradation product 5 + 4 H2O -> D-xylose + 2 galactose + glucuronate + H+ + sulfate  (lysosome)
   MetaNetX MNXR101073

22. beta-N-acetylhexosaminidase (chondroitin sulfate C), EC 3.2.1.52
   chondroitin sulfate C (GalNAc6S-GlcA), degradation product 3 + 2 H2O -> chondroitin sulfate C (GalNAc6S-GlcA), degradation product 5 + H+ + N-acetylgalactosamine + sulfate  (lysosome)
   Genes: HEXB or HEXD or HEXA
   MetaNetX MNXR101852

23. beta-N-acetylhexosaminidase (chondroitin sulfate C (GalNAc6S-GlcA), free chain), EC 3.2.1.52
   chondroitin sulfate C (GalNAc6S-GlcA), free chain + 2 H2O -> chondroitin sulfate C (GalNAc6S-GlcA), degradation product 2 + H+ + N-acetylgalactosamine + sulfate  (lysosome)
   Genes: HEXB or HEXD or HEXA
   MetaNetX MNXR101851

24. chondroitin sulfate D (GlcNAc6S-GlcA2S) proteoglycan hydrolysis
   chondroitin sulfate D (GlcNAc6S-GlcA2S) proteoglycan + H2O -> [protein]-L-serine + chondroitin sulfate D (GlcNAc6S-GlcA2S), free chain  (lysosome)
   MetaNetX MNXR96924

25. N-acetylgalactosamine-6-sulfatase (chondroitin sulfate D), EC 3.1.6.4, 3.2.1.18, 3.2.1.23, 3.4.16.5
   chondroitin sulfate D (GlcNAc6S-GlcA2S), free chain + H2O -> chondroitin sulfate D (GlcNAc6S-GlcA2S), degradation product 1 + H+ + sulfate  (lysosome)
   Genes: CTSA and GALNS and GLB1
   MetaNetX MNXR104231

26. beta-N-acetylhexosaminidase (chondroitin sulfate D...), EC 3.2.1.52
   chondroitin sulfate D (GlcNAc6S-GlcA2S), degradation product 1 + H2O -> chondroitin sulfate D (GlcNAc6S-GlcA2S), degradation product 2 + N-acetylgalactosamine  (lysosome)
   Genes: HEXB or HEXD or HEXA
   MetaNetX MNXR101832

27. chondroitin sulfate D (GlcNAc6S-GlcA2S), degradation product 2 hydrolysis
   chondroitin sulfate D (GlcNAc6S-GlcA2S), degradation product 2 + H2O -> chondroitin sulfate D (GlcNAc6S-GlcA2S), degradation product 3 + H+ + sulfate  (lysosome)
   MetaNetX MNXR104162

28. beta-glucuronidase (chondroitin sulfate D), EC 3.2.1.31
   chondroitin sulfate D (GlcNAc6S-GlcA2S), degradation product 3 + H2O -> chondroitin sulfate D (GlcNAc6S-GlcA2S), degradation product 4 + glucuronate  (lysosome)
   Genes: KL or GUSB
   MetaNetX MNXR100160

29. N-acetylgalactosamine-6-sulfatase (chondroitin sulfate D...), EC 3.1.6.4, 3.2.1.18, 3.2.1.23, 3.4.16.5
   chondroitin sulfate D (GlcNAc6S-GlcA2S), degradation product 4 + H2O -> chondroitin sulfate D (GlcNAc6S-GlcA2S), degradation product 5 + H+ + sulfate  (lysosome)
   Genes: CTSA and GALNS and GLB1
   MetaNetX MNXR104232

30. beta-N-acetylhexosaminidase (chondroitin sulfate D...), EC 3.2.1.52
   chondroitin sulfate D (GlcNAc6S-GlcA2S), degradation product 5 + H2O -> chondroitin sulfate D (GlcNAc6S-GlcA2S), degradation product 6 + N-acetylgalactosamine  (lysosome)
   Genes: HEXB or HEXD or HEXA
   MetaNetX MNXR101833

31. chondroitin sulfate D (GlcNAc6S-GlcA2S), degradation product 6 hydrolysis
   chondroitin sulfate D (GlcNAc6S-GlcA2S), degradation product 6 + H2O -> chondroitin sulfate C (GalNAc6S-GlcA), degradation product 5 + H+ + sulfate  (lysosome)
   MetaNetX MNXR104163

32. beta-N-acetylhexosaminidase (chondroitin sulfate D...), EC 3.2.1.52
   chondroitin sulfate D (GlcNAc6S-GlcA2S), degradation product 4 + 2 H2O -> chondroitin sulfate D (GlcNAc6S-GlcA2S), degradation product 6 + H+ + N-acetylgalactosamine + sulfate  (lysosome)
   Genes: HEXB or HEXD or HEXA
   MetaNetX MNXR101854

33. beta-N-acetylhexosaminidase (chondroitin sulfate D), EC 3.2.1.52
   chondroitin sulfate D (GlcNAc6S-GlcA2S), free chain + 2 H2O -> chondroitin sulfate D (GlcNAc6S-GlcA2S), degradation product 2 + H+ + N-acetylgalactosamine + sulfate  (lysosome)
   Genes: HEXB or HEXD or HEXA
   MetaNetX MNXR101853

34. chondroitin sulfate E (GalNAc4,6diS-GlcA) proteoglycan hydrolysis
   chondroitin sulfate E (GalNAc4,6diS-GlcA) proteoglycan + H2O -> [protein]-L-serine + chondroitin sulfate E (GalNAc4,6diS-GlcA), free chain  (lysosome)
   MetaNetX MNXR96925

35. arylsulfatase B (chondroitin sulfate E (GalNAc4,6diS-GlcA), free chain), EC 3.1.6.12
   chondroitin sulfate E (GalNAc4,6diS-GlcA), free chain + H2O -> chondroitin sulfate E (GalNAc4,6diS-GlcA), degradation product 1 + H+ + sulfate  (lysosome)
   Genes: ARSB
   MetaNetX MNXR104182

36. N-acetylgalactosamine-6-sulfatase (chondroitin sulfate E...), EC 3.1.6.4, 3.2.1.18, 3.2.1.23, 3.4.16.5
   chondroitin sulfate E (GalNAc4,6diS-GlcA), degradation product 1 + H2O -> chondroitin sulfate E (GalNAc4,6diS-GlcA), degradation product 2 + H+ + sulfate  (lysosome)
   Genes: CTSA and GALNS and GLB1
   MetaNetX MNXR104233

37. beta-N-acetylhexosaminidase (chondroitin sulfate E...), EC 3.2.1.52
   chondroitin sulfate E (GalNAc4,6diS-GlcA), degradation product 2 + H2O -> chondroitin sulfate E (GalNAc4,6diS-GlcA), degradation product 3 + N-acetylgalactosamine  (lysosome)
   Genes: HEXB or HEXD or HEXA
   MetaNetX MNXR101834

38. beta-glucuronidase (chondroitin sulfate E), EC 3.2.1.31
   chondroitin sulfate E (GalNAc4,6diS-GlcA), degradation product 3 + H2O -> chondroitin sulfate E (GalNAc4,6diS-GlcA), degradation product 4 + glucuronate  (lysosome)
   Genes: KL or GUSB
   MetaNetX MNXR100161

39. beta-N-acetylhexosaminidase (chondroitin sulfate E...), EC 3.2.1.52
   chondroitin sulfate E (GalNAc4,6diS-GlcA), degradation product 4 + 3 H2O -> chondroitin sulfate E (GalNAc4,6diS-GlcA), degradation product 7 + 2 H+ + N-acetylgalactosamine + 2 sulfate  (lysosome)
   Genes: HEXB or HEXD or HEXA
   MetaNetX MNXR101856

40. chondroitin sulfate E (GalNAc4,6diS-GlcA), degradation product 7 hydrolysis
   chondroitin sulfate E (GalNAc4,6diS-GlcA), degradation product 7 + 5 H2O -> D-xylose + 2 galactose + glucuronate + 2 H+ + 2 sulfate  (lysosome)
   MetaNetX MNXR101074

41. arylsulfatase B (chondroitin sulfate E), EC 3.1.6.12
   chondroitin sulfate E (GalNAc4,6diS-GlcA), degradation product 4 + H2O -> chondroitin sulfate E (GalNAc4,6diS-GlcA), degradation product 5 + H+ + sulfate  (lysosome)
   Genes: ARSB
   MetaNetX MNXR104183

42. carboxypeptidase C (chondroitin sulfate E), EC 3.4.16.5, 3.2.1.35, 3.1.6.4, 3.2.1.23
   chondroitin sulfate E (GalNAc4,6diS-GlcA), degradation product 5 + H2O -> chondroitin sulfate E (GalNAc4,6diS-GlcA), degradation product 6 + H+ + sulfate  (lysosome)
   Genes: CTSA or HYAL2 or HYAL4 or SPAM1 or HYAL1 or GALNS or GLB1 or HYAL3
   MetaNetX MNXR104234

43. beta-N-acetylhexosaminidase (chondroitin sulfate E...), EC 3.2.1.52
   chondroitin sulfate E (GalNAc4,6diS-GlcA), degradation product 6 + H2O -> chondroitin sulfate E (GalNAc4,6diS-GlcA), degradation product 7 + N-acetylgalactosamine  (lysosome)
   Genes: HEXB or HEXD or HEXA
   MetaNetX MNXR101835

44. hyaluronoglucosaminidase (chondroitin sulfate E (GalNAc4,6diS-GlcA), free chain), EC 3.2.1.35, 3.2.1.52
   chondroitin sulfate E (GalNAc4,6diS-GlcA), free chain + 3 H2O -> chondroitin sulfate E (GalNAc4,6diS-GlcA), degradation product 3 + 2 H+ + N-acetylgalactosamine + 2 sulfate  (lysosome)
   Genes: HEXB or HYAL2 or HYAL4 or SPAM1 or HYAL1 or HEXD or HYAL3 or HEXA
   MetaNetX MNXR101855

Genes: ARSB, HEXB, HYAL2, HYAL4, HYAL1, HEXD, HYAL3, HEXA, KL, GUSB, SPAM1, IDS, IDUA, CTSA, GALNS, GLB1